A KEGG organism pathway
Organism: Candidatus Thiothrix singaporensis (Prokaryotes > Bacteria > other Gammaproteobacteria > Thiothrix)
The steps and any description are KEGG's general ones. This genome's genes are matched to them by orthology.

[Reaction sequence 1]
Step 1: beta-D-Glucose 6-phosphate => D-Glucono-1,5-lactone 6-phosphate. beta-D-Glucose 6-phosphate + NADP+ <=> D-Glucono-1,5-lactone 6-phosphate + NADPH + H+ (R02736, EC 1.1.1.363, 1.1.1.49). Catalysed by glucose-6-phosphate 1-dehydrogenase: zwf (HZT40_06995), HZT40_07820, zwf (HZT40_12840). Alternatively: beta-D-Glucose 6-phosphate + NAD+ <=> D-Glucono-1,5-lactone 6-phosphate + NADH + H+ (R10907, EC 1.1.1.363). Catalysed by glucose-6-phosphate 1-dehydrogenase: zwf, HZT40_07820.
Step 2: D-Glucono-1,5-lactone 6-phosphate => 6-Phospho-D-gluconate. D-Glucono-1,5-lactone 6-phosphate + H2O <=> 6-Phospho-D-gluconate (R02035, EC 3.1.1.31). Catalysed by 6-phosphogluconolactonase: pgl (HZT40_07815).
Step 3: 6-Phospho-D-gluconate => D-Ribulose 5-phosphate. 6-Phospho-D-gluconate + NADP+ <=> D-Ribulose 5-phosphate + CO2 + NADPH + H+ (R01528, EC 1.1.1.44). Catalysed by 6-phosphogluconate dehydrogenase: gnd (HZT40_07005). Alternatively: 6-Phospho-D-gluconate + NAD+ <=> D-Ribulose 5-phosphate + CO2 + NADH + H+ (R10221, EC 1.1.1.343). Catalysed by 6-phosphogluconate dehydrogenase: gnd.
Step 4: D-Ribulose 5-phosphate <=> D-Xylulose 5-phosphate (R01529, EC 5.1.3.1). Catalysed by ribulose-phosphate 3-epimerase: rpe (HZT40_04680).
Step 5: From the product of step 3: D-Ribulose 5-phosphate <=> D-Ribose 5-phosphate. D-Ribose 5-phosphate <=> D-Ribulose 5-phosphate (R01056, EC 5.3.1.6). Catalysed by ribose 5-phosphate isomerase A: rpiA (HZT40_00120).
Step 6: D-Ribose 5-phosphate + D-Xylulose 5-phosphate <=> Sedoheptulose 7-phosphate + D-Glyceraldehyde 3-phosphate. Sedoheptulose 7-phosphate + D-Glyceraldehyde 3-phosphate <=> D-Ribose 5-phosphate + D-Xylulose 5-phosphate (R01641, EC 2.2.1.1). Catalysed by transketolase: tkt (HZT40_22220).
Step 7: Sedoheptulose 7-phosphate + D-Glyceraldehyde 3-phosphate <=> D-Erythrose 4-phosphate + D-Fructose 6-phosphate (R08575, EC 2.2.1.2). Catalysed by transaldolase: tal (HZT40_07000).
Step 8: D-Erythrose 4-phosphate + D-Xylulose 5-phosphate <=> D-Fructose 6-phosphate + D-Glyceraldehyde 3-phosphate. D-Fructose 6-phosphate + D-Glyceraldehyde 3-phosphate <=> D-Erythrose 4-phosphate + D-Xylulose 5-phosphate (R01067, EC 2.2.1.1). Catalysed by transketolase: tkt.
Step 9: D-Fructose 6-phosphate <=> alpha-D-Glucose 6-phosphate. alpha-D-Glucose 6-phosphate <=> D-Fructose 6-phosphate (R13199, EC 5.3.1.9). Catalysed by glucose-6-phosphate isomerase: pgi (HZT40_19860).
Step 10: alpha-D-Glucose 6-phosphate <=> beta-D-Glucose 6-phosphate (R02739, EC 5.3.1.9). Catalysed by glucose-6-phosphate isomerase: pgi.

[Reaction sequence 2]
Step 1: alpha-D-Glucose => alpha-D-Glucose 6-phosphate. ATP + alpha-D-Glucose <=> ADP + alpha-D-Glucose 6-phosphate (R01786, EC 2.7.1.2). Catalysed by glucokinase: glk (HZT40_12860), HZT40_19865. Alternatively: Polyphosphate + alpha-D-Glucose <=> Polyphosphate + alpha-D-Glucose 6-phosphate (R02189, EC 2.7.1.63). Catalysed by polyphosphate glucokinase: HZT40_06990.
Step 2: alpha-D-Glucose 6-phosphate <=> D-Fructose 6-phosphate. Reaction R13199 (pgi), as in step 9 of reaction sequence 1.
Step 3: D-Fructose 6-phosphate => D-Fructose 1,6-bisphosphate. ATP + D-Fructose 6-phosphate <=> ADP + D-Fructose 1,6-bisphosphate (R00756, EC 2.7.1.11). Catalysed by ATP-dependent phosphofructokinase / diphosphate-dependent phosphofructokinase: HZT40_21265.
Step 4: D-Fructose 1,6-bisphosphate <=> Glycerone phosphate + D-Glyceraldehyde 3-phosphate (R01068, EC 4.1.2.13). Catalysed by fructose-bisphosphate aldolase, class II: HZT40_22200.
Step 5: Glycerone phosphate <=> D-Glyceraldehyde 3-phosphate. D-Glyceraldehyde 3-phosphate <=> Glycerone phosphate (R01015, EC 5.3.1.1). Catalysed by triosephosphate isomerase (TIM): HZT40_16410.
Step 6: D-Glyceraldehyde 3-phosphate <=> 3-Phospho-D-glyceroyl phosphate. D-Glyceraldehyde 3-phosphate + Orthophosphate + NAD+ <=> 3-Phospho-D-glyceroyl phosphate + NADH + H+ (R01061, EC 1.2.1.12). Catalysed by glyceraldehyde 3-phosphate dehydrogenase (phosphorylating): gap (HZT40_22215).
Step 7: 3-Phospho-D-glyceroyl phosphate <=> 3-Phospho-D-glycerate. ATP + 3-Phospho-D-glycerate <=> ADP + 3-Phospho-D-glyceroyl phosphate (R01512, EC 2.7.2.3). Catalysed by phosphoglycerate kinase: HZT40_22210.
Step 8: 3-Phospho-D-glycerate <=> 2-Phospho-D-glycerate. 2-Phospho-D-glycerate <=> 3-Phospho-D-glycerate (R01518, EC 5.4.2.12). Catalysed by 2,3-bisphosphoglycerate-independent phosphoglycerate mutase: HZT40_20180.
Step 9: 2-Phospho-D-glycerate <=> Phosphoenolpyruvate. 2-Phospho-D-glycerate <=> Phosphoenolpyruvate + H2O (R00658, EC 4.2.1.11). Catalysed by enolase 1/2/3: eno (HZT40_05525).
Step 10: Phosphoenolpyruvate => Pyruvate. ATP + Pyruvate <=> ADP + Phosphoenolpyruvate (R00200, EC 2.7.1.40). Catalysed by pyruvate kinase: pyk (HZT40_06980), pyk (HZT40_22205).

[Reaction sequence 3]
Step 1: Glycine + Lipoylprotein <=> [Protein]-S8-aminomethyldihydrolipoyllysine + CO2 (R03425, EC 1.4.4.2). Catalysed by glycine cleavage system P protein (glycine dehydrogenase): gcvP (HZT40_14310).
Step 2: [Protein]-S8-aminomethyldihydrolipoyllysine + Tetrahydrofolate <=> Dihydrolipoylprotein + 5,10-Methylenetetrahydrofolate + Ammonia (R04125, EC 2.1.2.10). Catalysed by glycine cleavage system T protein (aminomethyltransferase): gcvT (HZT40_14320).
Step 3: Dihydrolipoylprotein => Lipoylprotein. Dihydrolipoylprotein + NAD+ <=> Lipoylprotein + NADH + H+ (R03815, EC 1.8.1.4). Catalysed by dihydrolipoyl dehydrogenase: lpdA (HZT40_08380), lpdA (HZT40_18165).
Step 4: From the substrate of step 2: Glycine + Tetrahydrofolate => Ammonia + 5,10-Methylenetetrahydrofolate. Glycine + Tetrahydrofolate + NAD+ <=> 5,10-Methylenetetrahydrofolate + Ammonia + CO2 + NADH + H+ (R01221, EC 1.4.1.27). Catalysed by glycine cleavage system P protein (glycine dehydrogenase): gcvP; dihydrolipoyl dehydrogenase: lpdA; glycine cleavage system T protein (aminomethyltransferase): gcvT; glycine cleavage system H protein: gcvH (HZT40_14315).

[Reaction sequence 4]
Step 1: Oxaloacetate + Acetyl-CoA <=> Citrate. Citrate + CoA <=> Acetyl-CoA + H2O + Oxaloacetate (R00351, EC 2.3.3.1, 2.3.3.5). Catalysed by citrate synthase: HZT40_08365; 2-methylcitrate synthase: prpC (HZT40_06225).
Step 2: Citrate => Isocitrate. Citrate <=> cis-Aconitate + H2O (R01325, EC 4.2.1.3). Catalysed by aconitate hydratase 2 / 2-methylisocitrate dehydratase: acnB (HZT40_08360). Then: Isocitrate <=> cis-Aconitate + H2O (R01900, EC 4.2.1.3). Catalysed by aconitate hydratase 2 / 2-methylisocitrate dehydratase: acnB. Alternatively: Citrate <=> Isocitrate (R01324, EC 4.2.1.3). Catalysed by aconitate hydratase 2 / 2-methylisocitrate dehydratase: acnB.
Step 3: Isocitrate => 2-Oxoglutarate. Isocitrate + NADP+ <=> Oxalosuccinate + NADPH + H+ (R01899, EC 1.1.1.42). Catalysed by isocitrate dehydrogenase: icd (HZT40_06755), HZT40_08605. Then: Oxalosuccinate <=> 2-Oxoglutarate + CO2 (R00268, EC 1.1.1.42). Catalysed by isocitrate dehydrogenase: icd, HZT40_08605. Alternatively: Isocitrate + NADP+ <=> 2-Oxoglutarate + CO2 + NADPH + H+ (R00267, EC 1.1.1.42). Catalysed by isocitrate dehydrogenase: icd, HZT40_08605.

[Reaction sequence 5]
Step 1: Pyruvate + Thiamin diphosphate => 2-(alpha-Hydroxyethyl)thiamine diphosphate. Pyruvate + Thiamin diphosphate <=> 2-(alpha-Hydroxyethyl)thiamine diphosphate + CO2 (R00014, EC 1.2.4.1). Catalysed by pyruvate dehydrogenase E1 component: aceE (HZT40_07375), aceE (HZT40_18175).
Step 2: 2-(alpha-Hydroxyethyl)thiamine diphosphate + Enzyme N6-(lipoyl)lysine <=> [Dihydrolipoyllysine-residue acetyltransferase] S-acetyldihydrolipoyllysine + Thiamin diphosphate (R03270, EC 1.2.4.1). Catalysed by pyruvate dehydrogenase E1 component: aceE.
Step 3: [Dihydrolipoyllysine-residue acetyltransferase] S-acetyldihydrolipoyllysine => Acetyl-CoA + Enzyme N6-(dihydrolipoyl)lysine. Acetyl-CoA + Enzyme N6-(dihydrolipoyl)lysine <=> CoA + [Dihydrolipoyllysine-residue acetyltransferase] S-acetyldihydrolipoyllysine (R02569, EC 2.3.1.12). Catalysed by pyruvate dehydrogenase E2 component (dihydrolipoyllysine-residue acetyltransferase): HZT40_18170.
  Alternative to steps 1-3: Pyruvate => Acetyl-CoA. Pyruvate + CoA + NAD+ <=> Acetyl-CoA + CO2 + NADH + H+ (R00209, EC 1.2.1.104). Catalysed by pyruvate dehydrogenase E1 component: aceE; dihydrolipoyl dehydrogenase: lpdA; pyruvate dehydrogenase E2 component (dihydrolipoyllysine-residue acetyltransferase): HZT40_18170. Alternatively: 2 Reduced ferredoxin + Acetyl-CoA + CO2 + 2 H+ <=> 2 Oxidized ferredoxin + Pyruvate + CoA (R01196, EC 1.2.7.1). Catalysed by pyruvate ferredoxin oxidoreductase alpha subunit: HZT40_18150; pyruvate-ferredoxin/flavodoxin oxidoreductase: HZT40_19140. Alternatively: Pyruvate + CoA + Oxidized flavodoxin <=> Acetyl-CoA + CO2 + Reduced flavodoxin (R10866, EC 1.2.8.1). Catalysed by pyruvate-ferredoxin/flavodoxin oxidoreductase: HZT40_19140.
Step 4: Enzyme N6-(dihydrolipoyl)lysine => Enzyme N6-(lipoyl)lysine. Enzyme N6-(dihydrolipoyl)lysine + NAD+ <=> Enzyme N6-(lipoyl)lysine + NADH + H+ (R07618, EC 1.8.1.4). Catalysed by dihydrolipoyl dehydrogenase: lpdA.

[Reaction sequence 6]
Step 1: L-Serine => O-Acetyl-L-serine. L-Serine + Acetyl-CoA <=> O-Acetyl-L-serine + CoA (R00586, EC 2.3.1.30). Catalysed by serine O-acetyltransferase: cysE (HZT40_02185).
Step 2: O-Acetyl-L-serine + Hydrogen sulfide => L-Cysteine. O-Acetyl-L-serine + Hydrogen sulfide <=> L-Cysteine + Acetate (R00897, EC 2.5.1.47). Catalysed by cysteine synthase: HZT40_07285.

[Reaction sequence 7]
Step 1: Acetyl-CoA <=> Acetyl phosphate. Acetyl-CoA + Orthophosphate <=> CoA + Acetyl phosphate (R00230, EC 2.3.1.8). Catalysed by phosphate acetyltransferase: HZT40_08325; phosphate acetyltransferase: pta (HZT40_04380).
Step 2: Acetyl phosphate <=> Acetate. ATP + Acetate <=> ADP + Acetyl phosphate (R00315, EC 2.7.2.1). Catalysed by acetate kinase: HZT40_08330.

[Reaction sequence 8]
Step 1: (S)-Malate <=> Pyruvate + CO2. (S)-Malate + NADP+ <=> Pyruvate + CO2 + NADPH + H+ (R00216, EC 1.1.1.40). Catalysed by malate dehydrogenase (oxaloacetate-decarboxylating)(NADP+): HZT40_18855, HZT40_20210.
Step 2: Pyruvate => Phosphoenolpyruvate. ATP + Pyruvate + Orthophosphate <=> AMP + Phosphoenolpyruvate + Diphosphate (R00206, EC 2.7.9.1). Catalysed by pyruvate, orthophosphate dikinase: HZT40_05620.

[Reaction sequence 9 (genes listed for only part of it)]
Step 1: CO2 + D-Ribulose 1,5-bisphosphate => 3-Phospho-D-glycerate. D-Ribulose 1,5-bisphosphate + CO2 + H2O <=> 2 3-Phospho-D-glycerate (R00024, EC 4.1.1.39). Catalysed by ribulose-bisphosphate carboxylase large chain: HZT40_06650; ribulose-bisphosphate carboxylase small chain: HZT40_07115.
Step 2: 3-Phospho-D-glycerate <=> 3-Phospho-D-glyceroyl phosphate. Reaction R01512 (HZT40_22210), as in step 7 of reaction sequence 2.
Step 3: 3-Phospho-D-glyceroyl phosphate <=> D-Glyceraldehyde 3-phosphate. Reaction R01061 (gap), as in step 6 of reaction sequence 2.
Step 4: D-Glyceraldehyde 3-phosphate <=> Glycerone phosphate. Reaction R01015 (HZT40_16410), as in step 5 of reaction sequence 2.
Step 5: D-Glyceraldehyde 3-phosphate + Glycerone phosphate <=> D-Fructose 1,6-bisphosphate. Reaction R01068 (HZT40_22200), as in step 4 of reaction sequence 2.
Step 6: D-Fructose 1,6-bisphosphate => D-Fructose 6-phosphate. Reaction R00762. No gene is listed for this step.
Step 7: D-Fructose 6-phosphate + D-Glyceraldehyde 3-phosphate <=> D-Erythrose 4-phosphate + D-Xylulose 5-phosphate. Reaction R01067 (tkt), as in step 8 of reaction sequence 1.
Step 8: D-Erythrose 4-phosphate + Glycerone phosphate => Sedoheptulose 1,7-bisphosphate. Sedoheptulose 1,7-bisphosphate <=> Glycerone phosphate + D-Erythrose 4-phosphate (R01829, EC 4.1.2.13). Catalysed by fructose-bisphosphate aldolase, class II: HZT40_22200.
Step 9: From the product of step 7: D-Erythrose 4-phosphate + D-Fructose 6-phosphate <=> Sedoheptulose 7-phosphate + D-Glyceraldehyde 3-phosphate. Reaction R08575 (tal), as in step 7 of reaction sequence 1.
Step 10: From the product of step 8: Sedoheptulose 1,7-bisphosphate => Sedoheptulose 7-phosphate. Reaction R01845. No gene is listed for this step.
Step 11: Sedoheptulose 7-phosphate + D-Glyceraldehyde 3-phosphate <=> D-Ribose 5-phosphate + D-Xylulose 5-phosphate. Reaction R01641 (tkt), as in step 6 of reaction sequence 1.
Step 12: D-Ribose 5-phosphate <=> D-Ribulose 5-phosphate. Reaction R01056 (rpiA), as in step 5 of reaction sequence 1.
Step 13: From the product of step 11: D-Xylulose 5-phosphate <=> D-Ribulose 5-phosphate. Reaction R01529 (rpe), as in step 4 of reaction sequence 1.
Step 14: D-Ribulose 5-phosphate => D-Ribulose 1,5-bisphosphate. ATP + D-Ribulose 5-phosphate <=> ADP + D-Ribulose 1,5-bisphosphate (R01523, EC 2.7.1.19). Catalysed by phosphoribulokinase: HZT40_06885, HZT40_20060.

[Reaction sequence 10 (genes listed for only part of it)]
Step 1: Acetyl-CoA <=> Pyruvate. Reaction R01196 (HZT40_18150, HZT40_19140), as in the alternative to steps 1-3 of reaction sequence 5. Alternatively: Reaction R10866 (HZT40_19140), as in the alternative to steps 1-3 of reaction sequence 5.
Step 2: Pyruvate => Phosphoenolpyruvate. ATP + Pyruvate + H2O <=> AMP + Phosphoenolpyruvate + Orthophosphate (R00199, EC 2.7.9.2). Catalysed by pyruvate, water dikinase: ppsA (HZT40_03760). Alternatively: Reaction R00206 (HZT40_05620), as in step 2 of reaction sequence 8.
Step 3: Phosphoenolpyruvate => Oxaloacetate. Orthophosphate + Oxaloacetate <=> H2O + Phosphoenolpyruvate + CO2 (R00345, EC 4.1.1.31). Catalysed by phosphoenolpyruvate carboxylase: ppc (HZT40_13410).
  Alternative to steps 2-3: Pyruvate => Oxaloacetate. ATP + Pyruvate + HCO3- <=> ADP + Orthophosphate + Oxaloacetate (R00344, EC 6.4.1.1). Catalysed by pyruvate carboxylase: HZT40_06605.
Step 4: Oxaloacetate <=> (S)-Malate. Reaction R00342. No gene is listed for this step.
Step 5: (S)-Malate <=> Fumarate. (S)-Malate <=> Fumarate + H2O (R01082, EC 4.2.1.2). Catalysed by fumarate hydratase, class I: HZT40_05570; fumarate hydratase, class II: HZT40_08885.
Step 6: Fumarate <=> Succinate. Quinone + Succinate <=> Hydroquinone + Fumarate (R02164, EC 1.3.5.1). Catalysed by succinate dehydrogenase flavoprotein subunit: HZT40_05670; succinate dehydrogenase iron-sulfur subunit: HZT40_05665; succinate dehydrogenase cytochrome b subunit: sdhC (HZT40_05680).
Step 7: Succinate <=> Succinyl-CoA. Reaction R00405. No gene is listed for this step.
Step 8: Succinyl-CoA <=> 2-Oxoglutarate. Reaction R01197. No gene is listed for this step.
Step 9: 2-Oxoglutarate <=> Isocitrate. Reaction R00267 (icd, HZT40_08605), as in step 3 of reaction sequence 4.
Step 10: Isocitrate => cis-Aconitate. Reaction R01900 (acnB), as in step 2 of reaction sequence 4.
Step 11: cis-Aconitate => Citrate. Reaction R01325 (acnB), as in step 2 of reaction sequence 4.
Step 12: Citrate => (3S)-Citryl-CoA. Reaction R01322. No gene is listed for this step.
Step 13: (3S)-Citryl-CoA => Oxaloacetate + Acetyl-CoA. Reaction R00354. No gene is listed for this step.

[Reaction sequence 11 (genes listed for only part of it)]
Step 1: D-Ribulose 1,5-bisphosphate => 2-Phosphoglycolate + 3-Phospho-D-glycerate. D-Ribulose 1,5-bisphosphate + Oxygen <=> 3-Phospho-D-glycerate + 2-Phosphoglycolate (R03140, EC 4.1.1.39). Catalysed by ribulose-bisphosphate carboxylase large chain: HZT40_06650; ribulose-bisphosphate carboxylase small chain: HZT40_07115.
Step 2: 2-Phosphoglycolate => Glycolate. Reaction R01334. No gene is listed for this step.
Step 3: Glycolate + Oxygen => Glyoxylate + Hydrogen peroxide. Reaction R00475. No gene is listed for this step.
Step 4: Hydrogen peroxide => Oxygen. Reaction R00009. No gene is listed for this step.
Step 5: From the product of step 3: Glyoxylate + L-Glutamate => 2-Oxoglutarate + Glycine. Glycine + 2-Oxoglutarate <=> Glyoxylate + L-Glutamate (R00372, EC 2.6.1.44). Catalysed by alanine-glyoxylate transaminase / serine-glyoxylate transaminase / serine-pyruvate transaminase: HZT40_05590, HZT40_15910.
  Alternative to step 5: Glyoxylate => Glycine. L-Alanine + Glyoxylate <=> Pyruvate + Glycine (R00369, EC 2.6.1.44). Catalysed by alanine-glyoxylate transaminase / serine-glyoxylate transaminase / serine-pyruvate transaminase: HZT40_05590, HZT40_15910.
Step 6: Glycine => L-Serine. 5,10-Methylenetetrahydrofolate + Glycine + H2O <=> Tetrahydrofolate + L-Serine (R00945, EC 2.1.2.1). Catalysed by glycine hydroxymethyltransferase: HZT40_05080.
Step 7: L-Serine + Glyoxylate <=> Hydroxypyruvate + Glycine (R00588, EC 2.6.1.45). Catalysed by alanine-glyoxylate transaminase / serine-glyoxylate transaminase / serine-pyruvate transaminase: HZT40_05590, HZT40_15910.
Step 8: Hydroxypyruvate => D-Glycerate. D-Glycerate + NAD+ <=> Hydroxypyruvate + NADH + H+ (R01388, EC 1.1.1.29). Catalysed by glycerate dehydrogenase: HZT40_05580.
Step 9: D-Glycerate => 3-Phospho-D-glycerate. Reaction R01514. No gene is listed for this step.
Step 10: From the product of step 7: Glycine => Ammonia. Reaction R01221 (gcvP, lpdA, gcvT, gcvH), as in step 4 of reaction sequence 3.

[Reaction sequence 12 (genes listed for only part of it)]
Step 1: Oxaloacetate + Propanoyl-CoA <=> 2-Methylcitrate. 2-Methylcitrate + CoA <=> Propanoyl-CoA + Oxaloacetate + H2O (R00931, EC 2.3.3.5). Catalysed by 2-methylcitrate synthase: prpC.
Step 2: 2-Methylcitrate => 2-Methyl-trans-aconitate. Reaction R11263. No gene is listed for this step.
Step 3: 2-Methyl-trans-aconitate <=> (Z)-But-2-ene-1,2,3-tricarboxylate (R11264, EC 5.3.3.-). Catalysed by 2-methylaconitate isomerase: prpF (HZT40_06215).
Step 4: (Z)-But-2-ene-1,2,3-tricarboxylate <=> (2S,3R)-3-Hydroxybutane-1,2,3-tricarboxylate. (2S,3R)-3-Hydroxybutane-1,2,3-tricarboxylate <=> (Z)-But-2-ene-1,2,3-tricarboxylate + H2O (R04425, EC 4.2.1.99). Catalysed by aconitate hydratase 2 / 2-methylisocitrate dehydratase: acnB.
Step 5: (2S,3R)-3-Hydroxybutane-1,2,3-tricarboxylate <=> Succinate. (2S,3R)-3-Hydroxybutane-1,2,3-tricarboxylate <=> Pyruvate + Succinate (R00409, EC 4.1.3.30). Catalysed by methylisocitrate lyase: prpB (HZT40_06230).
Step 6: Succinate <=> Fumarate. Reaction R02164 (HZT40_05670, HZT40_05665, sdhC), as in step 6 of reaction sequence 10.
Step 7: Fumarate <=> (S)-Malate. Reaction R01082 (HZT40_05570, HZT40_08885), as in step 5 of reaction sequence 10.
Step 8: (S)-Malate => Oxaloacetate. (S)-Malate + Quinone <=> Oxaloacetate + Hydroquinone (R00361, EC 1.1.5.4). Catalysed by malate dehydrogenase (quinone): mqo (HZT40_13885).

[Reaction sequence 13 (genes listed for only part of it)]
Step 1: 3-Phospho-D-glycerate => 3-Phosphonooxypyruvate. 3-Phospho-D-glycerate + NAD+ <=> 3-Phosphonooxypyruvate + NADH + H+ (R01513, EC 1.1.1.95). Catalysed by D-3-phosphoglycerate dehydrogenase / 2-oxoglutarate reductase: HZT40_06675.
Step 2: 3-Phosphonooxypyruvate => O-Phospho-L-serine. O-Phospho-L-serine + 2-Oxoglutarate <=> 3-Phosphonooxypyruvate + L-Glutamate (R04173, EC 2.6.1.52). Catalysed by phosphoserine aminotransferase: serC (HZT40_06670).
Step 3: O-Phospho-L-serine => L-Serine. Reaction R00582. No gene is listed for this step.

[Further reactions]
  Acetyl-CoA => Malonyl-CoA. ATP + Acetyl-CoA + HCO3- <=> ADP + Orthophosphate + Malonyl-CoA (R00742, EC 6.4.1.2). Catalysed by acetyl-CoA carboxylase, biotin carboxylase subunit: accC (HZT40_05305); acetyl-CoA carboxylase carboxyl transferase subunit alpha: HZT40_04850; acetyl-CoA carboxylase carboxyl transferase subunit beta: HZT40_01090.
  (S)-3-Hydroxybutanoyl-CoA <=> Acetoacetyl-CoA. (S)-3-Hydroxybutanoyl-CoA + NAD+ <=> Acetoacetyl-CoA + NADH + H+ (R01975, EC 1.1.1.35). Catalysed by 3-hydroxyacyl-CoA dehydrogenase: HZT40_03475.
  Acetoacetyl-CoA <=> Acetyl-CoA. 2 Acetyl-CoA <=> CoA + Acetoacetyl-CoA (R00238, EC 2.3.1.9). Catalysed by acetyl-CoA C-acetyltransferase: HZT40_02025, HZT40_06535.
  Acetoacetyl-CoA <=> (R)-3-Hydroxybutanoyl-CoA. (R)-3-Hydroxybutanoyl-CoA + NADP+ <=> Acetoacetyl-CoA + NADPH + H+ (R01977, EC 1.1.1.36). Catalysed by acetoacetyl-CoA reductase: phbB (HZT40_02020).
  D-Glycerate => 2-Phospho-D-glycerate. D-Glycerate + ATP <=> 2-Phospho-D-glycerate + ADP (R08572, EC 2.7.1.165). Catalysed by glycerate 2-kinase: HZT40_12330.
  Coenzyme M 7-mercaptoheptanoylthreonine-phosphate heterodisulfide => Coenzyme B + Coenzyme M. Coenzyme B + Coenzyme M + 2 Oxidized ferredoxin <=> Coenzyme M 7-mercaptoheptanoylthreonine-phosphate heterodisulfide + 2 Reduced ferredoxin + 2 H+ (R11931, EC 1.8.7.3). Catalysed by heterodisulfide reductase subunit B2: HZT40_21385; heterodisulfide reductase subunit C2: HZT40_21390.
  Coenzyme M 7-mercaptoheptanoylthreonine-phosphate heterodisulfide => Coenzyme B + Coenzyme M. Coenzyme B + Coenzyme M + 2 Coenzyme F420 + 2 Reduced ferredoxin + 2 H+ <=> Coenzyme M 7-mercaptoheptanoylthreonine-phosphate heterodisulfide + 2 Reduced coenzyme F420 + 2 Oxidized ferredoxin (R11928, EC 1.8.98.4). Catalysed by heterodisulfide reductase subunit B2: HZT40_21385; heterodisulfide reductase subunit C2: HZT40_21390.
  Coenzyme M 7-mercaptoheptanoylthreonine-phosphate heterodisulfide => Coenzyme B + Coenzyme M. Coenzyme B + Coenzyme M + 2 Reduced ferredoxin + 2 H+ <=> Coenzyme M 7-mercaptoheptanoylthreonine-phosphate heterodisulfide + 2 Oxidized ferredoxin + 2 Hydrogen (R11943, EC 1.8.98.5). Catalysed by heterodisulfide reductase subunit B2: HZT40_21385; heterodisulfide reductase subunit C2: HZT40_21390.
  Coenzyme M 7-mercaptoheptanoylthreonine-phosphate heterodisulfide => Coenzyme B + Coenzyme M. Coenzyme B + Coenzyme M + 2 Reduced ferredoxin + 2 CO2 + 2 H+ <=> Coenzyme M 7-mercaptoheptanoylthreonine-phosphate heterodisulfide + 2 Oxidized ferredoxin + 2 Formate (R11944, EC 1.8.98.6). Catalysed by heterodisulfide reductase subunit B2: HZT40_21385; heterodisulfide reductase subunit C2: HZT40_21390.
  Acetate => Acetyl-CoA. ATP + Acetate + CoA <=> AMP + Diphosphate + Acetyl-CoA (R00235, EC 6.2.1.1). Catalysed by acetyl-CoA synthetase: acs (HZT40_15980).
  10-Formyltetrahydrofolate => 5,10-Methenyltetrahydrofolate. 5,10-Methenyltetrahydrofolate + H2O <=> 10-Formyltetrahydrofolate + H+ (R01655, EC 3.5.4.9). Catalysed by methylenetetrahydrofolate dehydrogenase (NADP+) / methenyltetrahydrofolate cyclohydrolase: folD (HZT40_03750).
  5,10-Methenyltetrahydrofolate => 5,10-Methylenetetrahydrofolate. 5,10-Methylenetetrahydrofolate + NADP+ <=> 5,10-Methenyltetrahydrofolate + NADPH (R01220, EC 1.5.1.5). Catalysed by methylenetetrahydrofolate dehydrogenase (NADP+) / methenyltetrahydrofolate cyclohydrolase: folD.
  5,10-Methylenetetrahydrofolate => 5-Methyltetrahydrofolate. 5-Methyltetrahydrofolate + NAD+ <=> 5,10-Methylenetetrahydrofolate + NADH + H+ (R07168, EC 1.5.1.54). Catalysed by methylenetetrahydrofolate reductase (NADH): metF (HZT40_22240).
  6-Phospho-D-gluconate => 2-Dehydro-3-deoxy-6-phospho-D-gluconate. 6-Phospho-D-gluconate <=> 2-Dehydro-3-deoxy-6-phospho-D-gluconate + H2O (R02036, EC 4.2.1.12). Catalysed by phosphogluconate dehydratase: HZT40_09100.
  Oxaloacetate => Phosphoenolpyruvate. ATP + Oxaloacetate <=> ADP + Phosphoenolpyruvate + CO2 (R00341, EC 4.1.1.49). Catalysed by phosphoenolpyruvate carboxykinase (ATP): pckA (HZT40_07175).
  D-Ribose 5-phosphate <=> 5-Phospho-alpha-D-ribose 1-diphosphate. ATP + D-Ribose 5-phosphate <=> AMP + 5-Phospho-alpha-D-ribose 1-diphosphate (R01049, EC 2.7.6.1). Catalysed by ribose-phosphate pyrophosphokinase: HZT40_08650, HZT40_13325.
  (S)-Malate <=> Acetyl-CoA + Glyoxylate. (S)-Malate + CoA <=> Acetyl-CoA + H2O + Glyoxylate (R00472, EC 2.3.3.9). Catalysed by malate synthase: HZT40_17475.
  (S)-3-Hydroxybutanoyl-CoA <=> Acetoacetyl-CoA. (S)-3-Hydroxybutanoyl-CoA + NADP+ <=> Acetoacetyl-CoA + NADPH + H+ (R01976, EC 1.1.1.157). Catalysed by 3-hydroxybutyryl-CoA dehydrogenase: HZT40_02625.
  2-Oxoglutarate => Succinyl-CoA. 2-Oxoglutarate + CoA + NAD+ <=> Succinyl-CoA + CO2 + NADH + H+ (R08549, EC 1.2.1.105). Catalysed by 2-oxoglutarate dehydrogenase E1 component: HZT40_05120, HZT40_05690; dihydrolipoyl dehydrogenase: lpdA; 2-oxoglutarate dehydrogenase E2 component (dihydrolipoamide succinyltransferase): odhB (HZT40_08385).
  alpha-D-Glucose 6-phosphate <=> beta-D-Fructose 6-phosphate (R02740, EC 5.3.1.9). Catalysed by glucose-6-phosphate isomerase: pgi.
  L-Serine => Ammonia + Pyruvate. L-Serine <=> Pyruvate + Ammonia (R00220, EC 4.3.1.19). Catalysed by threonine dehydratase: ilvA (HZT40_00115), ilvA (HZT40_23120).
  Formaldehyde => Formate. S-Formylglutathione + H2O <=> Formate + Glutathione (R00527, EC 3.1.2.12). Catalysed by S-formylglutathione hydrolase: fghA (HZT40_06355).
  Formaldehyde => Formate. S-(Hydroxymethyl)glutathione + NAD+ <=> S-Formylglutathione + NADH + H+ (R06983, EC 1.1.1.284). Catalysed by S-(hydroxymethyl)glutathione dehydrogenase / alcohol dehydrogenase: HZT40_06350.

This pathway is Carbon metabolism - Candidatus Thiothrix singaporensis.
KEGG pathway this01200
Class: Pathway map

Carbon metabolism is the most basic aspect of life. This map presents an overall view of central carbon metabolism, where the number of carbons is shown for each compound denoted by a circle, excluding a cofactor (CoA, CoM, THF, or THMPT) that is replaced by an asterisk. The map contains carbon utilization pathways of glycolysis (map00010), pentose phosphate pathway (map00030), and citrate cycle (map00020), and six known carbon fixation pathways (map00710 and map00720) as well as some pathways of methane metabolism (map00680). The six carbon fixation pathways are: (1) reductive pentose phosphate cycle (Calvin cycle) in plants and cyanobacteria that perform oxygenic photosynthesis, (2) reductive citrate cycle in photosynthetic green sulfur bacteria and some chemolithoautotrophs, (3) 3-hydroxypropionate bi-cycle in photosynthetic green nonsulfur bacteria, two variants of 4-hydroxybutyrate pathways in Crenarchaeota called (4) hydroxypropionate-hydroxybutyrate cycle and (5) dicarboxylate-hydroxybutyrate cycle, and (6) reductive acetyl-CoA pathway in methanogenic bacteria.

[Modules complete in this genome]
  Cysteine biosynthesis, serine => cysteine (M00021)
  Citrate cycle, first carbon oxidation, oxaloacetate => 2-oxoglutarate (M00010)
  Glycolysis, core module involving three-carbon compounds (M00002)
  Pentose phosphate pathway (Pentose phosphate cycle) (M00004)
  PRPP biosynthesis, ribose-5P => PRPP (M00005)
  Pentose phosphate pathway, oxidative phase, glucose-6P => ribulose-5P (M00006)
  Glycolysis (Embden-Meyerhof pathway), glucose => pyruvate (M00001)
  Pentose phosphate pathway, non-oxidative phase, fructose-6P => ribose-5P (M00007)
  Glycine cleavage system (M00621)
  Phosphate acetyltransferase-acetate kinase pathway, acetyl-CoA => acetate (M00579)
  Pyruvate oxidation, pyruvate => acetyl-CoA (M00307)
  CAM (Crassulacean acid metabolism), light (M00169)
